EMBL GEMs Lactobacillus saerimneri DSM 16049: Transport, extracellular
Organism: Lactobacillus saerimneri DSM 16049
33 reactions and 16 genes.
The model file names no subsystems; reactions are grouped by the subsystem or pathway that their identifiers have in BiGG, VMH, KEGG or MetaCyc, so a group may be only a fragment of its pathway.

1. Acetaldehyde reversible transport
   Acetaldehyde [extracellular space] ⇌ Acetaldehyde [cytosol]
   Genes: none (spontaneous)

2. Acetate reversible transport via proton symport
   Acetate [extracellular space] + H+ [extracellular space] ⇌ Acetate [cytosol] + H+ [cytosol]

3. L arganine reversible transport via proton symport
   L-Arginine [extracellular space] + H+ [extracellular space] → L-Arginine [cytosol] + H+ [cytosol]
   Genes: WP_027826439.1 or WP_027827190.1

4. Butyrate transport via proton symport, reversible
   Butyrate (n-C4:0) [extracellular space] + H+ [extracellular space] ⇌ Butyrate (n-C4:0) [cytosol] + H+ [cytosol]

5. Benzoate transport (diffusion)
   Benzoate [extracellular space] ⇌ Benzoate [cytosol]
   Genes: none (spontaneous)

6. CO2 transporter via diffusion
   CO2 [extracellular space] ⇌ CO2 [cytosol]
   Genes: none (spontaneous)

7. Deoxyribose transport via ABC system
   ATP [cytosol] + H2O [cytosol] + Deoxyribose [extracellular space] → ADP [cytosol] + H+ [cytosol] + Phosphate [cytosol] + Deoxyribose [cytosol]

8. Ethanolamine transport via diffusion  extracellular
   Ethanolamine [extracellular space] ⇌ Ethanolamine [cytosol]

9. D-glucose transport in via proton symport
   D-Glucose [extracellular space] + H+ [extracellular space] → D-Glucose [cytosol] + H+ [cytosol]
   Genes: WP_027827033.1

10. Glyceraldehyde facilitated diffusion
   D-Glyceraldehyde [extracellular space] ⇌ D-Glyceraldehyde [cytosol]
   Genes: V3C97_RS06665

11. Glycerol transport via channel
   Glycerol [cytosol] ⇌ Glycerol [extracellular space]
   Genes: V3C97_RS06665

12. Glycine reversible transport via proton symport
   Glycine [extracellular space] + H+ [extracellular space] ⇌ Glycine [cytosol] + H+ [cytosol]
   Genes: WP_027826242.1 or V3C97_RS02155

13. Guanine reversible transport via proton symport
   Guanine [extracellular space] + H+ [extracellular space] → Guanine [cytosol] + H+ [cytosol]
   Genes: WP_027826727.1

14. H2O transport via diffusion
   H2O [extracellular space] ⇌ H2O [cytosol]
   Genes: none (spontaneous)

15. H2St
   Hydrogen sulfide [extracellular space] ⇌ Hydrogen sulfide [cytosol]
   Genes: none (spontaneous)

16. Hypoxanthine reversible transport via proton symport
   H+ [extracellular space] + Hypoxanthine [extracellular space] → H+ [cytosol] + Hypoxanthine [cytosol]
   Genes: WP_027826727.1

17. Potassium reversible transport  via proton symport
   H+ [extracellular space] + Potassium [extracellular space] → H+ [cytosol] + Potassium [cytosol]
   Genes: WP_009551272.1

18. Lactose transport via proton symport
   H+ [extracellular space] + Lactose [extracellular space] ⇌ H+ [cytosol] + Lactose [cytosol]

19. L lactate reversible transport via proton symport
   H+ [extracellular space] + L-Lactate [extracellular space] ⇌ H+ [cytosol] + L-Lactate [cytosol]

20. L lysine reversible transport via proton symport
   H+ [extracellular space] + L-Lysine [extracellular space] → H+ [cytosol] + L-Lysine [cytosol]
   Genes: V3C97_RS00905

21. Malate transport via proton symport (3 H)
   3 H+ [extracellular space] + L-Malate [extracellular space] → 3 H+ [cytosol] + L-Malate [cytosol]

22. Nicotinic acid transport
   Nicotinate [extracellular space] → Nicotinate [cytosol]

23. Sodium proton antiporter  HNA is 11
   Sodium [cytosol] + H+ [extracellular space] → H+ [cytosol] + Sodium [extracellular space]
   Genes: WP_009554302.1 or WP_027826293.1 or WP_027826427.1

24. Sodium proton antiporter (H:NA is 1.5)
   2 Sodium [cytosol] + 3 H+ [extracellular space] → 3 H+ [cytosol] + 2 Sodium [extracellular space]
   Genes: WP_027826293.1

25. Ammonia reversible transport
   Ammonium [extracellular space] ⇌ Ammonium [cytosol]
   Genes: none (spontaneous)

26. O2 transport  diffusion
   O2 [extracellular space] ⇌ O2 [cytosol]
   Genes: none (spontaneous)

27. Pantothenate reversible transport via proton symport
   H+ [extracellular space] + (R)-Pantothenate [extracellular space] ⇌ H+ [cytosol] + (R)-Pantothenate [cytosol]

28. L proline reversible transport via proton symport
   H+ [extracellular space] + L-Proline [extracellular space] ⇌ H+ [cytosol] + L-Proline [cytosol]
   Genes: WP_027827185.1

29. Putrescine/ornithine antiporter
   Ornithine [cytosol] + Putrescine [extracellular space] ⇌ Putrescine [cytosol] + Ornithine [extracellular space]
   Genes: V3C97_RS00380 or WP_027826616.1

30. Putrescine transport in via proton symport, reversible
   H+ [extracellular space] + Putrescine [extracellular space] → H+ [cytosol] + Putrescine [cytosol]
   Genes: WP_027826616.1

31. SO4t4 2
   2 Sodium [extracellular space] + Sulfate [extracellular space] → 2 Sodium [cytosol] + Sulfate [cytosol]

32. Spermidine transport out via proton antiport
   Spermidine [cytosol] + H+ [extracellular space] → H+ [cytosol] + Spermidine [extracellular space]
   Genes: WP_027826759.1

33. Urea transport via facilitate diffusion
   Urea [extracellular space] ⇌ Urea [cytosol]
   Genes: V3C97_RS06665